One subsystem of 59610.0 (lanl/friendlyNets), a genome-scale metabolic model of Desulforamulus reducens: 3 reactions and 3 genes.
The model file names no subsystems; reactions are grouped by the subsystem or pathway that their identifiers have in BiGG, VMH, KEGG or MetaCyc, so a group may be only a fragment of its pathway.

- Sedoheptulose 1,7-bisphosphate <=> D-Erythrose4-phosphate + Glycerone-phosphate in the cytosol. Sedoheptulose 1,7-bisphosphate D-glyceraldehyde-3-phosphate-lyase (EC 4.1.2.-, 4.1.2.13), encoded by ABO51678.1.
- D-fructose-6-phosphate + Glyceraldehyde3-phosphate <=> D-Xylulose5-phosphate + D-Erythrose4-phosphate in the cytosol. D-Fructose 6-phosphate:D-glyceraldehyde-3-phosphate glycolaldehyde transferase (EC 2.2.1.1), encoded by ABO51576.1 or ABO51577.1.
- 6-O-phosphonato-beta-D-fructofuranose + Phosphate => H2O + Acetylphosphate + D-Erythrose4-phosphate in the cytosol. D-fructose-6-phosphate D-erythrose-4-phosphate-lyase (adding phosphate, acetyl-phosphate-forming) (EC 4.1.2.22), no gene assigned.

Subsystem: Carbon fixation in photosynthetic organisms